Metabolic pathways - Parasalinivibrio latis (part 6 of 6)
KEGG pathway plas01100
Organism: Parasalinivibrio latis (Prokaryotes > Bacteria > other Gammaproteobacteria > Parasalinivibrio)
Genes are placed on KEGG's reference pathway by orthology. The organism may not use every step.
Only part of this genome's gene assignments is listed here.

## Further reactions
dTTP <=> dTMP. dTTP + H2O <=> dTMP + Diphosphate (R11323, EC 3.6.1.9). Catalysed by nucleoside triphosphate diphosphatase: mazG.
dTMP <=> Thymine. dTMP + H2O <=> Thymine + 2-Deoxy-D-ribose 1-phosphate (R12956, EC 3.2.2.10). Catalysed by pyrimidine/purine-5'-nucleotide nucleosidase: ppnN.
Thymidine <=> dTMP. dTMP + H2O <=> Thymidine + Orthophosphate (R01569, EC 3.1.3.5, 3.1.3.89, 3.1.3.-). Catalysed by 5'/3'-nucleotidase: surE; 5'-deoxynucleotidase: yfbR; pyrimidine 5'-nucleotidase: yjjG; 5'-nucleotidase / UDP-sugar diphosphatase: ushA, nadN.
7,8-Diaminononanoate <=> 8-Amino-7-(carboxyamino)nonanoate. 7,8-Diaminononanoate + CO2 <=> 8-Amino-7-(carboxyamino)nonanoate (R12933, EC 6.3.3.3). Catalysed by dethiobiotin synthetase: bioD.
3-Hydroxypimeloyl-CoA <=> 3-Oxopimeloyl-CoA. 3-Hydroxypimeloyl-CoA + NAD+ <=> 3-Oxopimeloyl-CoA + NADH + H+ (R05305, EC 1.1.1.35). Catalysed by 3-hydroxyacyl-CoA dehydrogenase / enoyl-CoA hydratase / 3-hydroxybutyryl-CoA epimerase: fadJ; 3-hydroxyacyl-CoA dehydrogenase / enoyl-CoA hydratase / 3-hydroxybutyryl-CoA epimerase / enoyl-CoA isomerase: fadB.
3-Oxopimeloyl-CoA <=> Glutaryl-CoA. 3-Oxopimeloyl-CoA + CoA <=> Glutaryl-CoA + Acetyl-CoA (R05586, EC 2.3.1.16). Catalysed by acetyl-CoA acyltransferase: fadA, fadI.
Biotin <=> Biotinyl-5'-AMP. ATP + Biotin <=> Diphosphate + Biotinyl-5'-AMP (R01074, EC 6.3.4.15). Catalysed by BirA family transcriptional regulator, biotin operon repressor / biotin---[acetyl-CoA-carboxylase] ligase: birA (NF212_16340).
Biotinyl-5'-AMP <=> Holo-[carboxylase]. Biotinyl-5'-AMP + Apo-[carboxylase] <=> AMP + Holo-[carboxylase] (R05145, EC 6.3.4.15). Catalysed by BirA family transcriptional regulator, biotin operon repressor / biotin---[acetyl-CoA-carboxylase] ligase: birA.
Urea <=> HCO3-. Urea + 2 H2O <=> HCO3- + 2 Ammonia (R13420, EC 3.5.1.5). Catalysed by urease subunit alpha: ureC (NF212_21445); urease subunit gamma: ureA (NF212_21435).
Maltose <=> D-Glucose. Amylose + n D-Glucose <=> n Maltose (R05196, EC 2.4.1.25). Catalysed by 4-alpha-glucanotransferase: malQ.
Tetrahydrobiopterin <=> 4a-Hydroxytetrahydrobiopterin. L-Phenylalanine + Tetrahydrobiopterin + Oxygen <=> L-Tyrosine + 4a-Hydroxytetrahydrobiopterin (R07211, EC 1.14.16.1). Catalysed by phenylalanine-4-hydroxylase: phhA.
Tetrahydrobiopterin <=> 7,8-Dihydrobiopterin. Tetrahydrobiopterin + NADP+ <=> 7,8-Dihydrobiopterin + NADPH + H+ (R11765, EC 1.5.1.3). Catalysed by dihydrofolate reductase: folA.
2-Hydroxy-5-carboxymethylmuconate semialdehyde <=> 5-Carboxymethyl-2-hydroxymuconate. 2-Hydroxy-5-carboxymethylmuconate semialdehyde + NADP+ + H2O <=> 5-Carboxymethyl-2-hydroxymuconate + NADPH + H+ (R04419, EC 1.1.1.312). Catalysed by 2-hydroxy-4-carboxymuconate semialdehyde hemiacetal dehydrogenase: NF212_23205.
Formaldehyde <=> Formate. Formaldehyde + NAD+ + H2O <=> Formate + NADH + H+ (R00604, EC 1.2.1.46). Catalysed by glutathione-independent formaldehyde dehydrogenase: fdhA (NF212_24315).
Formaldehyde <=> S-(Hydroxymethyl)glutathione. Glutathione + Formaldehyde <=> S-(Hydroxymethyl)glutathione (R06982, EC 4.4.1.22). Catalysed by S-(hydroxymethyl)glutathione synthase: gfa (NF212_10225).
S-(Hydroxymethyl)glutathione <=> S-Formylglutathione. S-(Hydroxymethyl)glutathione + NAD+ <=> S-Formylglutathione + NADH + H+ (R06983, EC 1.1.1.284). Catalysed by S-(hydroxymethyl)glutathione dehydrogenase / alcohol dehydrogenase: NF212_08670.
S-Formylglutathione <=> Formate. S-Formylglutathione + H2O <=> Formate + Glutathione (R00527, EC 3.1.2.12). Catalysed by S-formylglutathione hydrolase: fghA (NF212_04225), fghA (NF212_18620).
Propanoate <=> Propanoyl-CoA. ATP + Propanoate + CoA <=> AMP + Diphosphate + Propanoyl-CoA (R00925, EC 6.2.1.1). Catalysed by acetyl-CoA synthetase: acs.
D-Tagatose 6-phosphate <=> D-Tagatose 1,6-bisphosphate. D-Tagatose 6-phosphate + ATP <=> D-Tagatose 1,6-bisphosphate + ADP (R03236, EC 2.7.1.11). Catalysed by 6-phosphofructokinase 1: pfkA.
D-Tagatose 6-phosphate <=> D-Tagatose 1,6-bisphosphate. CTP + D-Tagatose 6-phosphate <=> CDP + D-Tagatose 1,6-bisphosphate (R03237, EC 2.7.1.11). Catalysed by 6-phosphofructokinase 1: pfkA.
D-Tagatose 6-phosphate <=> D-Tagatose 1,6-bisphosphate. UTP + D-Tagatose 6-phosphate <=> UDP + D-Tagatose 1,6-bisphosphate (R03238, EC 2.7.1.11). Catalysed by 6-phosphofructokinase 1: pfkA.
D-Tagatose 6-phosphate <=> D-Tagatose 1,6-bisphosphate. ITP + D-Tagatose 6-phosphate <=> IDP + D-Tagatose 1,6-bisphosphate (R03239, EC 2.7.1.11). Catalysed by 6-phosphofructokinase 1: pfkA.
Carboxyspermidine <=> Spermidine. Carboxyspermidine <=> Spermidine + CO2 (R09081, EC 4.1.1.96). Catalysed by carboxynorspermidine decarboxylase: nspC.
3,4-Dihydroxymandelaldehyde <=> 3,4-Dihydroxyphenylethyleneglycol. 3,4-Dihydroxyphenylethyleneglycol + NAD+ <=> 3,4-Dihydroxymandelaldehyde + NADH + H+ (R04880, EC 1.1.1.1). Catalysed by S-(hydroxymethyl)glutathione dehydrogenase / alcohol dehydrogenase: NF212_08670; acetaldehyde dehydrogenase / alcohol dehydrogenase: adhE.
L-Glutamate 5-semialdehyde <=> L-Glutamate. L-Glutamate 5-semialdehyde + NAD+ + H2O <=> L-Glutamate + NADH + H+ (R00245, EC 1.2.1.88). Catalysed by RHH-type transcriptional regulator, proline utilization regulon repressor / proline dehydrogenase / delta 1-pyrroline-5-carboxylate dehydrogenase: putA.
3'-Phosphoadenylyl sulfate <=> Adenylyl sulfate. 3'-Phosphoadenylyl sulfate + H2O <=> Adenylyl sulfate + Orthophosphate (R00508, EC 3.1.3.7). Catalysed by 3'(2'), 5'-bisphosphate nucleotidase: cysQ (NF212_16440).
Lactose <=> alpha-D-Glucose + D-Galactose. Lactose + H2O <=> alpha-D-Glucose + D-Galactose (R01678, EC 3.2.1.23). Catalysed by beta-galactosidase: NF212_09635; evolved beta-galactosidase subunit alpha: ebgA (NF212_20845).
sn-Glycerol 3-phosphate <=> Glycerone phosphate. sn-Glycerol 3-phosphate + NAD+ <=> Glycerone phosphate + NADH + H+ (R00842, EC 1.1.1.94). Catalysed by glycerol-3-phosphate dehydrogenase (NAD(P)+): gpsA (NF212_15700).
sn-Glycerol 3-phosphate <=> Glycerone phosphate. sn-Glycerol 3-phosphate + NADP+ <=> Glycerone phosphate + NADPH + H+ (R00844, EC 1.1.1.94). Catalysed by glycerol-3-phosphate dehydrogenase (NAD(P)+): gpsA.
sn-Glycerol 3-phosphate <=> Glycerone phosphate. sn-Glycerol 3-phosphate + FAD <=> Glycerone phosphate + FADH2 (R00848, EC 1.1.5.3). Catalysed by glycerol-3-phosphate dehydrogenase subunit B: glpB (NF212_07405).
sn-Glycerol 3-phosphate <=> 1-Acyl-sn-glycerol 3-phosphate. Acyl phosphate + sn-Glycerol 3-phosphate <=> 1-Acyl-sn-glycerol 3-phosphate + Orthophosphate (R12241, EC 2.3.1.275). Catalysed by acyl phosphate:glycerol-3-phosphate acyltransferase: plsY (NF212_14940).
N-Acetyl-D-glucosamine 6-phosphate <=> D-Glucosamine 6-phosphate. N-Acetyl-D-glucosamine 6-phosphate + H2O <=> D-Glucosamine 6-phosphate + Acetate (R02059, EC 3.5.1.25). Catalysed by N-acetylglucosamine-6-phosphate deacetylase: nagA (NF212_12105).
N-Acetyl-D-glucosamine 6-phosphate <=> N-Acetyl-D-mannosamine 6-phosphate (R02087, EC 5.1.3.9). Catalysed by N-acylglucosamine-6-phosphate 2-epimerase: NF212_20770.
N-Acetyl-D-glucosamine 6-phosphate <=> N-Acetylmuramic acid 6-phosphate. (R)-Lactate + N-Acetyl-D-glucosamine 6-phosphate <=> N-Acetylmuramic acid 6-phosphate + H2O (R08555, EC 4.2.1.126). Catalysed by N-acetylmuramic acid 6-phosphate etherase: murQ (NF212_18450).
CDP-diacylglycerol <=> Phosphatidylglycerophosphate. CDP-diacylglycerol + sn-Glycerol 3-phosphate <=> CMP + Phosphatidylglycerophosphate (R01801, EC 2.7.8.5). Catalysed by CDP-diacylglycerol---glycerol-3-phosphate 3-phosphatidyltransferase: pgsA (NF212_07220).
Phosphatidylglycerophosphate <=> Phosphatidylglycerol. Phosphatidylglycerophosphate + H2O <=> Phosphatidylglycerol + Orthophosphate (R02029, EC 3.1.3.27). Catalysed by phosphatidylglycerophosphatase A: pgpA (NF212_04350).
Cardiolipin <=> Phosphatidylglycerol. 2 Phosphatidylglycerol <=> Cardiolipin + Glycerol (R07390, EC 2.7.8.-). Catalysed by cardiolipin synthase A/B: cls (NF212_11385).
D-Glucose 6-phosphate <=> D-Fructose 6-phosphate (R00771, EC 5.3.1.9). Catalysed by glucose-6-phosphate isomerase: pgi.
Lactosylceramide <=> Glucosylceramide. Lactosylceramide + H2O <=> Glucosylceramide + D-Galactose (R03355, EC 3.2.1.23). Catalysed by beta-galactosidase: NF212_09635.
Glutathione <=> Cys-Gly. Glutathione + H2O <=> Cys-Gly + L-Glutamate (R00494, EC 3.4.19.13). Catalysed by gamma-glutamyltranspeptidase / glutathione hydrolase: ggt (NF212_03360).
Cys-Gly <=> Glycine + L-Cysteine. Cys-Gly + H2O <=> L-Cysteine + Glycine (R00899, EC 3.4.11.2, 3.4.11.23, 3.4.13.-). Catalysed by aminopeptidase N: pepN (NF212_08580); dipeptidase D: NF212_04565; PepB aminopeptidase: pepB (NF212_04140).
Glutathione <=> (5-L-Glutamyl)-L-amino acid. Glutathione + L-Amino acid <=> Cys-Gly + (5-L-Glutamyl)-L-amino acid (R01262, EC 2.3.2.2). Catalysed by gamma-glutamyltranspeptidase / glutathione hydrolase: ggt.
R-S-Glutathione <=> R-S-Cysteinylglycine. R-S-Glutathione + H2O <=> R-S-Cysteinylglycine + L-Glutamate (R03916, EC 2.3.2.2). Catalysed by gamma-glutamyltranspeptidase / glutathione hydrolase: ggt.
R-S-Cysteinylglycine <=> S-Substituted L-cysteine. R-S-Cysteinylglycine + H2O <=> S-Substituted L-cysteine + Glycine (R04951, EC 3.4.11.2, 3.4.11.23, 3.4.13.-). Catalysed by aminopeptidase N: pepN; dipeptidase D: NF212_04565; PepB aminopeptidase: pepB.
Glutathione disulfide <=> Glutathione. 2 Glutathione + NADP+ <=> Glutathione disulfide + NADPH + H+ (R00115, EC 1.8.1.7). Catalysed by glutathione reductase (NADPH): gorA (NF212_00205).
Glutathione disulfide <=> Glutathione. 2 Glutathione + ROOH <=> Glutathione disulfide + H2O + ROH (R12578, EC 1.11.1.27). Catalysed by glutaredoxin/glutathione-dependent peroxiredoxin: NF212_08115.
L-Asparagine <=> L-Aspartate. ATP + L-Aspartate + Ammonia <=> AMP + Diphosphate + L-Asparagine (R00483, EC 6.3.1.1). Catalysed by aspartate--ammonia ligase: asnA (NF212_09865).
L-Asparagine <=> L-Aspartate. L-Asparagine + H2O <=> L-Aspartate + Ammonia (R00485, EC 3.5.1.1). Catalysed by L-asparaginase: ansA (NF212_05590); L-asparaginase / beta-aspartyl-peptidase: NF212_01215.
L-Asparagine <=> L-Aspartate. ATP + L-Aspartate + L-Glutamine + H2O <=> AMP + Diphosphate + L-Asparagine + L-Glutamate (R00578, EC 6.3.5.4). Catalysed by asparagine synthase (glutamine-hydrolysing): asnB (NF212_12120).
ITP <=> IDP. ITP + H2O <=> IDP + Orthophosphate (R00719, EC 3.6.1.73). Catalysed by inosine/xanthosine triphosphatase: yjjX (NF212_03585).
ITP <=> IMP. ITP + H2O <=> IMP + Diphosphate (R00720, EC 3.6.1.66, 3.6.1.8). Catalysed by nucleoside triphosphate diphosphatase: mazG.
ITP <=> IDP. ATP + IDP <=> ADP + ITP (R00722, EC 2.7.4.6). Catalysed by nucleoside-diphosphate kinase: ndk.
Ethanol <=> Acetaldehyde. Ethanol + NAD+ <=> Acetaldehyde + NADH + H+ (R00754, EC 1.1.1.1). Catalysed by S-(hydroxymethyl)glutathione dehydrogenase / alcohol dehydrogenase: NF212_08670; acetaldehyde dehydrogenase / alcohol dehydrogenase: adhE.
D-Ribose <=> D-Ribose 5-phosphate. ATP + D-Ribose <=> ADP + D-Ribose 5-phosphate (R01051, EC 2.7.1.15). Catalysed by ribokinase: rbsK (NF212_24455).
ADP-ribose <=> D-Ribose 5-phosphate. ADP-ribose + H2O <=> AMP + D-Ribose 5-phosphate (R01054, EC 3.6.1.-). Catalysed by ADP compounds hydrolase: nudE (NF212_16445).
Butanal <=> Butanoyl-CoA. Butanal + CoA + NAD+ <=> Butanoyl-CoA + NADH + H+ (R01172, EC 1.2.1.10). Catalysed by acetaldehyde dehydrogenase / alcohol dehydrogenase: adhE.
Cob(I)alamin <=> Cobamide coenzyme. ATP + Cob(I)alamin <=> Triphosphate + Cobamide coenzyme (R01492, EC 2.5.1.17). Catalysed by cob(I)alamin adenosyltransferase: cobO.
Deoxycytidine <=> dCMP. dCMP + H2O <=> Deoxycytidine + Orthophosphate (R01664, EC 3.1.3.5, 3.1.3.89, 3.1.3.-). Catalysed by 5'/3'-nucleotidase: surE; 5'-deoxynucleotidase: yfbR; pyrimidine 5'-nucleotidase: yjjG; 5'-nucleotidase / UDP-sugar diphosphatase: ushA, nadN.
Pyridoxal <=> Pyridoxamine. Pyridoxamine + H2O + Oxygen <=> Pyridoxal + Ammonia + Hydrogen peroxide (R01710, EC 1.4.3.5). Catalysed by pyridoxamine 5'-phosphate oxidase: pdxH.
Pyridoxal <=> Pyridoxine. Pyridoxine + Oxygen <=> Pyridoxal + Hydrogen peroxide (R01711, EC 1.4.3.5). Catalysed by pyridoxamine 5'-phosphate oxidase: pdxH.
O-Acetyl-L-homoserine <=> L-Homoserine. Acetyl-CoA + L-Homoserine <=> CoA + O-Acetyl-L-homoserine (R01776, EC 2.3.1.31). Catalysed by homoserine O-succinyltransferase/O-acetyltransferase: metA.
Mannitol <=> D-Mannitol 1-phosphate. D-Mannitol 1-phosphate + H2O <=> Mannitol + Orthophosphate (R02167, EC 3.1.3.22). Catalysed by mannitol-1-/sugar-/sorbitol-6-/2-deoxyglucose-6-phosphatase: hxpB (NF212_09245).
Nicotinamide-beta-riboside <=> Nicotinamide. Nicotinamide-beta-riboside + Orthophosphate <=> Nicotinamide + alpha-D-Ribose 1-phosphate (R02294, EC 2.4.2.1). Catalysed by purine-nucleoside phosphorylase: deoD.
Nicotinamide-beta-riboside <=> Nicotinamide D-ribonucleotide. Nicotinamide D-ribonucleotide + H2O <=> Nicotinamide-beta-riboside + Orthophosphate (R02323, EC 3.1.3.5). Catalysed by 5'/3'-nucleotidase: surE; 5'-nucleotidase / UDP-sugar diphosphatase: ushA, nadN.
Nicotinamide D-ribonucleotide <=> NAD+. NAD+ + H2O <=> AMP + Nicotinamide D-ribonucleotide (R00103, EC 3.6.1.22, 3.6.1.9). Catalysed by NAD+ diphosphatase: nudC; nucleoside triphosphate diphosphatase: mazG.
Nicotinamide D-ribonucleotide <=> Nicotinate D-ribonucleotide. Nicotinamide D-ribonucleotide + H2O <=> Nicotinate D-ribonucleotide + Ammonia (R02322, EC 3.5.1.42). Catalysed by nicotinamide-nucleotide amidase: pncC (NF212_02930).
Deoxycytidine <=> Deoxyuridine. Deoxycytidine + H2O <=> Deoxyuridine + Ammonia (R02485, EC 3.5.4.5). Catalysed by cytidine deaminase: cdd.
Deoxyuridine <=> dUMP. dUMP + H2O <=> Deoxyuridine + Orthophosphate (R02102, EC 3.1.3.5, 3.1.3.89, 3.1.3.-). Catalysed by 5'/3'-nucleotidase: surE; 5'-deoxynucleotidase: yfbR; pyrimidine 5'-nucleotidase: yjjG; 5'-nucleotidase / UDP-sugar diphosphatase: ushA, nadN.
Deoxyuridine <=> Uracil. Deoxyuridine + Orthophosphate <=> Uracil + 2-Deoxy-D-ribose 1-phosphate (R02484, EC 2.4.2.3, 2.4.2.4, 2.4.2.1). Catalysed by uridine phosphorylase: udp; thymidine phosphorylase: deoA; purine-nucleoside phosphorylase: deoD.
beta-D-Fructose 6-phosphate <=> alpha-D-Glucose 6-phosphate. alpha-D-Glucose 6-phosphate <=> beta-D-Fructose 6-phosphate (R02740, EC 5.3.1.9). Catalysed by glucose-6-phosphate isomerase: pgi.
2-Deoxy-D-ribose 1-phosphate <=> 2-Deoxy-D-ribose 5-phosphate (R02749, EC 5.4.2.7). Catalysed by phosphopentomutase: deoB.
2-Deoxy-D-ribose 5-phosphate <=> D-Glyceraldehyde 3-phosphate. 2-Deoxy-D-ribose 5-phosphate <=> D-Glyceraldehyde 3-phosphate + Acetaldehyde (R01066, EC 4.1.2.4). Catalysed by deoxyribose-phosphate aldolase: deoC (NF212_13890).
2-Deoxy-D-ribose 5-phosphate <=> Deoxyribose. 2-Deoxy-D-ribose 5-phosphate + ADP <=> Deoxyribose + ATP (R02750, EC 2.7.1.15). Catalysed by ribokinase: rbsK.
(3R)-3-Hydroxyacyl-[acyl-carrier protein] <=> trans-2,3-Dehydroacyl-[acyl-carrier protein]. (3R)-3-Hydroxyacyl-[acyl-carrier protein] <=> trans-2,3-Dehydroacyl-[acyl-carrier protein] + H2O (R10208, EC 4.2.1.59). Catalysed by 3-hydroxyacyl-[acyl-carrier protein] dehydratase / trans-2-decenoyl-[acyl-carrier protein] isomerase: fabA; 3-hydroxyacyl-[acyl-carrier-protein] dehydratase: fabZ.
UDP-N-acetylmuramoyl-L-alanine <=> UDP-N-acetylmuramoyl-L-alanyl-D-glutamate. ATP + UDP-N-acetylmuramoyl-L-alanine + D-Glutamate <=> ADP + Orthophosphate + UDP-N-acetylmuramoyl-L-alanyl-D-glutamate (R02783, EC 6.3.2.9). Catalysed by UDP-N-acetylmuramoylalanine--D-glutamate ligase: murD (NF212_02045).
UDP-N-acetylmuramoyl-L-alanyl-gamma-D-glutamyl-L-lysine <=> UDPMurNAc(oyl-L-Ala-D-gamma-Glu-L-Lys-D-Ala-D-Ala). ATP + UDP-N-acetylmuramoyl-L-alanyl-gamma-D-glutamyl-L-lysine + D-Alanyl-D-alanine <=> ADP + Orthophosphate + UDPMurNAc(oyl-L-Ala-D-gamma-Glu-L-Lys-D-Ala-D-Ala) (R04573, EC 6.3.2.10). Catalysed by UDP-N-acetylmuramoyl-tripeptide--D-alanyl-D-alanine ligase: murF.
UDPMurNAc(oyl-L-Ala-D-gamma-Glu-L-Lys-D-Ala-D-Ala) <=> MurAc(oyl-L-Ala-D-gamma-Glu-L-Lys-D-Ala-D-Ala)-diphospho-undecaprenol. UDPMurNAc(oyl-L-Ala-D-gamma-Glu-L-Lys-D-Ala-D-Ala) + di-trans,poly-cis-Undecaprenyl phosphate <=> UMP + MurAc(oyl-L-Ala-D-gamma-Glu-L-Lys-D-Ala-D-Ala)-diphospho-undecaprenol (R05629, EC 2.7.8.13). Catalysed by phospho-N-acetylmuramoyl-pentapeptide-transferase: mraY.
MurAc(oyl-L-Ala-D-gamma-Glu-L-Lys-D-Ala-D-Ala)-diphospho-undecaprenol <=> Undecaprenyl-diphospho-N-acetylmuramoyl-(N-acetylglucosamine)-L-alanyl-gamma-D-glutamyl-L-lysyl-D-alanyl-D-alanine. MurAc(oyl-L-Ala-D-gamma-Glu-L-Lys-D-Ala-D-Ala)-diphospho-undecaprenol + UDP-N-acetyl-alpha-D-glucosamine <=> Undecaprenyl-diphospho-N-acetylmuramoyl-(N-acetylglucosamine)-L-alanyl-gamma-D-glutamyl-L-lysyl-D-alanyl-D-alanine + UDP (R05662, EC 2.4.1.227). Catalysed by UDP-N-acetylglucosamine--N-acetylmuramyl-(pentapeptide) pyrophosphoryl-undecaprenol N-acetylglucosamine transferase: murG.
Pantetheine <=> Pantetheine 4'-phosphate. ATP + Pantetheine <=> ADP + Pantetheine 4'-phosphate (R02971, EC 2.7.1.33). Catalysed by type I pantothenate kinase: coaA.
UDP-N-acetylmuramoyl-L-alanine <=> UDP-N-acetylmuramate. ATP + UDP-N-acetylmuramate + L-Alanine <=> ADP + Orthophosphate + UDP-N-acetylmuramoyl-L-alanine (R03193, EC 6.3.2.8). Catalysed by UDP-N-acetylmuramate--alanine ligase: murC (NF212_02060).
2',3'-Cyclic AMP <=> 3'-AMP. 2',3'-Cyclic AMP + H2O <=> 3'-AMP (R03537, EC 3.1.4.16). Catalysed by 2',3'-cyclic-nucleotide 2'-phosphodiesterase / 3'-nucleotidase: NF212_15415.
3'-AMP <=> Adenosine. 3'-AMP + H2O <=> Adenosine + Orthophosphate (R01562, EC 3.1.3.6). Catalysed by 2',3'-cyclic-nucleotide 2'-phosphodiesterase / 3'-nucleotidase: NF212_15415; 5'/3'-nucleotidase: surE.
2',3'-Cyclic UMP <=> 3'-UMP. 2',3'-Cyclic UMP + H2O <=> 3'-UMP (R03538, EC 3.1.4.16). Catalysed by 2',3'-cyclic-nucleotide 2'-phosphodiesterase / 3'-nucleotidase: NF212_15415.
3'-UMP <=> Uridine. 3'-UMP + H2O <=> Uridine + Orthophosphate (R01877, EC 3.1.3.6). Catalysed by 2',3'-cyclic-nucleotide 2'-phosphodiesterase / 3'-nucleotidase: NF212_15415; 5'/3'-nucleotidase: surE.
Carbamate <=> Carbamoyl phosphate. ATP + Carbamate <=> ADP + Carbamoyl phosphate (R01395, EC 6.3.5.5). Catalysed by carbamoyl-phosphate synthase large subunit: carB; carbamoyl-phosphate synthase small subunit: carA.
Hydrogen selenide <=> Selenophosphoric acid. ATP + Hydrogen selenide + H2O <=> AMP + Selenophosphoric acid + Orthophosphate (R03595, EC 2.7.9.3). Catalysed by selenide, water dikinase: selD (NF212_09955).
Selenophosphoric acid <=> L-Selenocysteinyl-tRNA(Sec). L-Seryl-tRNA(Sec) + Selenophosphoric acid <=> L-Selenocysteinyl-tRNA(Sec) + Orthophosphate (R08219, EC 2.9.1.1). Catalysed by L-seryl-tRNA(Ser) seleniumtransferase: selA (NF212_03695).
Glutaminyl-tRNA <=> L-Glutamine. ATP + L-Glutamine + tRNA(Gln) <=> AMP + Diphosphate + Glutaminyl-tRNA (R03652, EC 6.1.1.18). Catalysed by glutaminyl-tRNA synthetase: glnS (NF212_12085).
2',3'-Cyclic CMP <=> 3'-CMP. 2',3'-Cyclic CMP + H2O <=> 3'-CMP (R03929, EC 3.1.4.16). Catalysed by 2',3'-cyclic-nucleotide 2'-phosphodiesterase / 3'-nucleotidase: NF212_15415.
3'-CMP <=> Cytidine. 3'-CMP + H2O <=> Cytidine + Orthophosphate (R02370, EC 3.1.3.6). Catalysed by 2',3'-cyclic-nucleotide 2'-phosphodiesterase / 3'-nucleotidase: NF212_15415; 5'/3'-nucleotidase: surE.
3-Hydroxyisovaleryl-CoA <=> 3-Methylcrotonyl-CoA. 3-Hydroxyisovaleryl-CoA <=> 3-Methylcrotonyl-CoA + H2O (R04137, EC 4.2.1.17). Catalysed by 3-hydroxyacyl-CoA dehydrogenase / enoyl-CoA hydratase / 3-hydroxybutyryl-CoA epimerase: fadJ; 3-hydroxyacyl-CoA dehydrogenase / enoyl-CoA hydratase / 3-hydroxybutyryl-CoA epimerase / enoyl-CoA isomerase: fadB.
(2S,3S)-3-Hydroxy-2-methylbutanoyl-CoA <=> 2-Methylacetoacetyl-CoA. (2S,3S)-3-Hydroxy-2-methylbutanoyl-CoA + NAD+ <=> 2-Methylacetoacetyl-CoA + NADH + H+ (R04203, EC 1.1.1.35). Catalysed by 3-hydroxyacyl-CoA dehydrogenase / enoyl-CoA hydratase / 3-hydroxybutyryl-CoA epimerase: fadJ; 3-hydroxyacyl-CoA dehydrogenase / enoyl-CoA hydratase / 3-hydroxybutyryl-CoA epimerase / enoyl-CoA isomerase: fadB.
(2S,3S)-3-Hydroxy-2-methylbutanoyl-CoA <=> 2-Methylbut-2-enoyl-CoA. (2S,3S)-3-Hydroxy-2-methylbutanoyl-CoA <=> 2-Methylbut-2-enoyl-CoA + H2O (R04204, EC 4.2.1.17). Catalysed by 3-hydroxyacyl-CoA dehydrogenase / enoyl-CoA hydratase / 3-hydroxybutyryl-CoA epimerase: fadJ; 3-hydroxyacyl-CoA dehydrogenase / enoyl-CoA hydratase / 3-hydroxybutyryl-CoA epimerase / enoyl-CoA isomerase: fadB.
2-Hydroxy-2-hydropyrone-4,6-dicarboxylate <=> 2-Pyrone-4,6-dicarboxylate. 2-Hydroxy-2-hydropyrone-4,6-dicarboxylate + NAD+ <=> 2-Pyrone-4,6-dicarboxylate + NADH + H+ (R04278, EC 1.1.1.312). Catalysed by 2-hydroxy-4-carboxymuconate semialdehyde hemiacetal dehydrogenase: NF212_23205.
(1E)-4-Oxobut-1-ene-1,2,4-tricarboxylate <=> (1E,3E)-4-Hydroxybuta-1,3-diene-1,2,4-tricarboxylate (R07839, EC 5.3.2.8). Catalysed by 4-oxalomesaconate tautomerase: NF212_23235.
2-Hydroxy-2-hydropyrone-4,6-dicarboxylate <=> 2-Pyrone-4,6-dicarboxylate. 2-Hydroxy-2-hydropyrone-4,6-dicarboxylate + NADP+ <=> 2-Pyrone-4,6-dicarboxylate + NADPH + H+ (R04279, EC 1.1.1.312). Catalysed by 2-hydroxy-4-carboxymuconate semialdehyde hemiacetal dehydrogenase: NF212_23205.
Selenohomocysteine <=> L-Selenomethionine. Selenohomocysteine + 5-Methyltetrahydropteroyltri-L-glutamate <=> L-Selenomethionine + Tetrahydropteroyltri-L-glutamate (R09365, EC 2.1.1.13, 2.1.1.14). Catalysed by 5-methyltetrahydrofolate--homocysteine methyltransferase: metH; 5-methyltetrahydropteroyltriglutamate--homocysteine methyltransferase: metE.
L-Selenomethionine <=> Selenomethionyl-tRNA(Met). ATP + L-Selenomethionine + tRNA(Met) <=> AMP + Diphosphate + Selenomethionyl-tRNA(Met) (R04773, EC 6.1.1.10). Catalysed by methionyl-tRNA synthetase: metG (NF212_06015).
2',3'-Cyclic GMP <=> Guanosine 3'-phosphate. 2',3'-Cyclic GMP + H2O <=> Guanosine 3'-phosphate (R05135, EC 3.1.4.16). Catalysed by 2',3'-cyclic-nucleotide 2'-phosphodiesterase / 3'-nucleotidase: NF212_15415.
Guanosine 3'-phosphate <=> Guanosine. Guanosine 3'-phosphate + H2O <=> Guanosine + Orthophosphate (R02148, EC 3.1.3.6). Catalysed by 2',3'-cyclic-nucleotide 2'-phosphodiesterase / 3'-nucleotidase: NF212_15415; 5'/3'-nucleotidase: surE.
Ethanol <=> Acetaldehyde. Ethanol + 2 Ferricytochrome c <=> 2 Ferrocytochrome c + Acetaldehyde + 2 H+ (R05198, EC 1.1.2.8). Catalysed by alcohol dehydrogenase (cytochrome c): NF212_14025.
trans-3-Chloroallyl aldehyde <=> trans-3-Chloro-2-propene-1-ol. trans-3-Chloro-2-propene-1-ol + NAD+ <=> trans-3-Chloroallyl aldehyde + NADH + H+ (R05233, EC 1.1.1.1). Catalysed by S-(hydroxymethyl)glutathione dehydrogenase / alcohol dehydrogenase: NF212_08670; acetaldehyde dehydrogenase / alcohol dehydrogenase: adhE.
cis-3-Chloroallyl aldehyde <=> cis-3-Chloro-2-propene-1-ol. cis-3-Chloro-2-propene-1-ol + NAD+ <=> cis-3-Chloroallyl aldehyde + NADH + H+ (R05234, EC 1.1.1.1). Catalysed by S-(hydroxymethyl)glutathione dehydrogenase / alcohol dehydrogenase: NF212_08670; acetaldehyde dehydrogenase / alcohol dehydrogenase: adhE.
Chloroacetaldehyde <=> 2-Chloroethanol. 2-Chloroethanol + 2 Ferricytochrome c <=> Chloroacetaldehyde + 2 Ferrocytochrome c + 2 H+ (R05285, EC 1.1.2.8). Catalysed by alcohol dehydrogenase (cytochrome c): NF212_14025.
Chloroacetic acid <=> Glycolate. Chloroacetic acid + H2O <=> Glycolate + Hydrochloric acid (R05287, EC 3.8.1.2). Catalysed by 2-haloacid dehalogenase: NF212_22480.
Reduced riboflavin <=> Riboflavin. Reduced riboflavin + NADP+ <=> Riboflavin + NADPH + H+ (R05707, EC 1.5.1.41). Catalysed by NAD(P)H-flavin reductase: fre.
L-Allothreonine <=> Glycine. L-Allothreonine <=> Glycine + Acetaldehyde (R06171, EC 4.1.2.48). Catalysed by threonine aldolase: ltaE.
N-Acetyl-D-galactosamine <=> N-Acetyl-D-galactosamine 6-phosphate. N-Acetyl-D-galactosamine + Protein N(pi)-phospho-L-histidine <=> N-Acetyl-D-galactosamine 6-phosphate + Protein histidine (R08366, EC 2.7.1.-). Catalysed by N-acetylgalactosamine PTS system EIIA component: agaF (NF212_12480); N-acetylgalactosamine PTS system EIIB component: agaV (NF212_12495); N-acetylgalactosamine PTS system EIIC component: agaW (NF212_12490); N-acetylgalactosamine PTS system EIID component: agaE (NF212_12485).
N-Acetyl-D-galactosamine 6-phosphate <=> D-Galactosamine 6-phosphate. N-Acetyl-D-galactosamine 6-phosphate + H2O <=> D-Galactosamine 6-phosphate + Acetate (R05168, EC 3.5.1.-). Catalysed by N-acetylgalactosamine-6-phosphate deacetylase: nagA (NF212_12475).
D-Galactosamine <=> D-Galactosamine 6-phosphate. D-Galactosamine + Protein N(pi)-phospho-L-histidine <=> D-Galactosamine 6-phosphate + Protein histidine (R08367, EC 2.7.1.-). Catalysed by N-acetylgalactosamine PTS system EIIA component: agaF.
Reduced riboflavin <=> Riboflavin. Reduced riboflavin + NAD+ <=> Riboflavin + NADH + H+ (R09750, EC 1.5.1.41). Catalysed by NAD(P)H-flavin reductase: fre.
1D-chiro-Inositol <=> 1-Keto-D-chiro-inositol. 1D-chiro-Inositol + NAD+ <=> 1-Keto-D-chiro-inositol + NADH + H+ (R09951, EC 1.1.1.369). Catalysed by myo-inositol 2-dehydrogenase / D-chiro-inositol 1-dehydrogenase: iolG.
(S)-2-Aminobutanoate <=> gamma-L-Glutamyl-L-2-aminobutyrate. ATP + L-Glutamate + (S)-2-Aminobutanoate <=> ADP + Orthophosphate + gamma-L-Glutamyl-L-2-aminobutyrate (R10993, EC 6.3.2.2). Catalysed by glutamate---cysteine ligase: gshA.
gamma-L-Glutamyl-L-2-aminobutyrate <=> Ophthalmate. ATP + gamma-L-Glutamyl-L-2-aminobutyrate + Glycine <=> ADP + Orthophosphate + Ophthalmate (R10994, EC 6.3.2.3). Catalysed by glutathione synthase: gshB.
H. pylori KDO2-lipid IVA <=> Stearoyl-KDO2-lipid IVA. Octadecanoyl-[acyl-carrier protein] + H. pylori KDO2-lipid IVA <=> Stearoyl-KDO2-lipid IVA + Acyl-carrier protein (R12193, EC 2.3.1.-). Catalysed by Kdo2-lipid IVA lauroyltransferase/acyltransferase: lpxL.
Acyl-[acyl-carrier protein] <=> Acyl phosphate. Acyl-[acyl-carrier protein] + Orthophosphate <=> Acyl phosphate + Acyl-carrier protein (R12240, EC 2.3.1.274). Catalysed by phosphate acyltransferase: plsX (NF212_10670).
Acyl-[acyl-carrier protein] + Malonyl-[acyl-carrier protein] <=> 3-Oxoacyl-[acyl-carrier protein] + CO2 + Acyl-carrier protein (R02768, EC 2.3.1.179). Catalysed by 3-oxoacyl-[acyl-carrier-protein] synthase II: NF212_02740.

## Other genes on the map
ccoP (NF212_08785): cytochrome c oxidase cbb3-type subunit III [K00406]
petA (NF212_01955): ubiquinol-cytochrome c reductase iron-sulfur subunit [K00411; EC 7.1.1.8]
cydX (NF212_11600): cytochrome bd-I ubiquinol oxidase subunit X [K00424; EC 7.1.1.7]
atpB (NF212_17140): F-type H+-transporting ATPase subunit a [K02108]
atpF (NF212_17130): F-type H+-transporting ATPase subunit b [K02109]
atpE (NF212_17135): F-type H+-transporting ATPase subunit c [K02110]
atpA (NF212_17120): F-type H+/Na+-transporting ATPase subunit alpha [K02111; EC 7.1.2.2, 7.2.2.1]
atpD (NF212_17110): F-type H+/Na+-transporting ATPase subunit beta [K02112; EC 7.1.2.2, 7.2.2.1]
atpH (NF212_17125): F-type H+-transporting ATPase subunit delta [K02113]
NF212_17105: F0F1 ATP synthase subunit epsilon [K02114]
atpG (NF212_17115): F-type H+-transporting ATPase subunit gamma [K02115]
ctaD (NF212_00435): cytochrome c oxidase subunit I [K02274; EC 7.1.1.9]
coxB (NF212_00430): cytochrome c oxidase subunit II [K02275; EC 7.1.1.9]
waaF (NF212_15785): lipopolysaccharide heptosyltransferase II [K02843; EC 2.4.99.24]
NF212_15750: O-antigen ligase family protein [K02847; EC 2.4.99.26]
torC (NF212_03630): trimethylamine-N-oxide reductase (cytochrome c), cytochrome c-type subunit TorC [K03532]
torC (NF212_07795): trimethylamine-N-oxide reductase (cytochrome c), cytochrome c-type subunit TorC [K03532]
torC (NF212_17470): trimethylamine-N-oxide reductase (cytochrome c), cytochrome c-type subunit TorC [K03532]
ftsI (NF212_02025): cell division protein FtsI (penicillin-binding protein 3) [K03587; EC 3.4.16.4]
mrcB (NF212_02320): penicillin-binding protein 1B [K05365; EC 2.4.99.28, 3.4.16.4]
mrdA (NF212_04670): penicillin-binding protein 2 [K05515; EC 3.4.16.4]

## Modules complete in this genome
Valine/isoleucine biosynthesis, pyruvate => valine / 2-oxobutanoate => isoleucine (M00019)
Cysteine biosynthesis, serine => cysteine (M00021)
Shikimate pathway, phosphoenolpyruvate + erythrose-4P => chorismate (M00022)
Tryptophan biosynthesis, chorismate => tryptophan (M00023)
Phenylalanine biosynthesis, chorismate => phenylpyruvate => phenylalanine (M00024)
Tyrosine biosynthesis, chorismate => HPP => tyrosine (M00025)
Riboflavin biosynthesis, plants and bacteria, GTP => riboflavin/FMN/FAD (M00125)
Fumarate reductase, prokaryotes (M00150)
C10-C20 isoprenoid biosynthesis, bacteria (M00364)
Histidine biosynthesis, PRPP => histidine (M00026)
Thiamine biosynthesis, prokaryotes, AIR (+ DXP/tyrosine) => TMP/TPP (M00127)
De novo purine biosynthesis, PRPP + glutamine => IMP (M00048)
Adenine ribonucleotide biosynthesis, IMP => ADP,ATP (M00049)
Guanine ribonucleotide biosynthesis, IMP => GDP,GTP (M00050)
Cytochrome c oxidase, cbb3-type (M00156)
Polyamine biosynthesis, arginine => ornithine => putrescine (M00134)
Ectoine biosynthesis, aspartate => ectoine (M00033)
KDO2-lipid A biosynthesis, Raetz pathway, LpxL-LpxM type (M00060)
CMP-KDO biosynthesis, ribulose-5P => CMP-KDO (M00063)
ADP-LDmanHep biosynthesis, sedoheptulose-7P => ADP-LDmanHep (M00064)
Cytochrome bd ubiquinol oxidase (M00153)
Histidine degradation, histidine => N-formiminoglutamate => glutamate (M00045)
Succinate dehydrogenase, prokaryotes (M00149)
Citrate cycle, first carbon oxidation, oxaloacetate => 2-oxoglutarate (M00010)
Citrate cycle, second carbon oxidation, 2-oxoglutarate => oxaloacetate (M00011)
Glyoxylate cycle (M00012)
Glycolysis, core module involving three-carbon compounds (M00002)
Gluconeogenesis, oxaloacetate => fructose-6P (M00003)
Pentose phosphate pathway (Pentose phosphate cycle) (M00004)
Pentose phosphate pathway, oxidative phase, glucose-6P => ribulose-5P (M00006)
Menaquinone biosynthesis, chorismate (+ polyprenyl-PP) => menaquinol (M00116)
Ubiquinone biosynthesis, prokaryotes, chorismate (+ polyprenyl-PP) => ubiquinol (M00117)
Glutathione biosynthesis, glutamate => glutathione (M00118)
Pentose phosphate pathway, non-oxidative phase, fructose-6P => ribose-5P (M00007)
Entner-Doudoroff pathway, glucose-6P => glyceraldehyde-3P + pyruvate (M00008)
Proline biosynthesis, glutamate => proline (M00015)
Lysine biosynthesis, succinyl-DAP pathway, aspartate => lysine (M00016)
Threonine biosynthesis, aspartate => homoserine => threonine (M00018)
Coenzyme A biosynthesis, pantothenate => CoA (M00120)
Heme biosynthesis, plants and bacteria, glutamate => heme (M00121)
Cobalamin biosynthesis, cobyrinate a,c-diamide => cobalamin (M00122)
Biotin biosynthesis, pimeloyl-ACP/CoA => biotin (M00123)
Pyridoxal phosphate biosynthesis, erythrose-4P => pyridoxal-P (M00124)
C5 isoprenoid biosynthesis, non-mevalonate pathway (M00096)
Assimilatory sulfate reduction, sulfate => H2S (M00176)
Cytochrome bc1 complex respiratory unit (M00151)
Cytochrome c oxidase, prokaryotes (M00155)
Betaine biosynthesis, choline => betaine (M00555)
Galactose degradation, Leloir pathway, galactose => alpha-D-glucose-1P (M00632)
UDP-Gal biosynthesis, Gal => UDP-Gal (M00554)
Isoleucine biosynthesis, threonine => 2-oxobutanoate => isoleucine (M00570)
F-type ATPase, prokaryotes and chloroplasts (M00157)
Phosphate acetyltransferase-acetate kinase pathway, acetyl-CoA => acetate (M00579)
Leucine biosynthesis, 2-oxoisovalerate => 2-oxoisocaproate (M00432)
Fatty acid biosynthesis, elongation (M00083)
CAM (Crassulacean acid metabolism), dark (M00168)
beta-Oxidation (M00087)
Phosphatidylethanolamine (PE) biosynthesis, PA => PS => PE (M00093)
Glycogen degradation, glycogen => glucose-6P (M00855)
dTDP-L-Rha biosynthesis, Glc-1P => dTDP-L-Rha (M00793)
Glycogen biosynthesis, glucose-1P => glycogen/starch (M00854)
Lipoic acid biosynthesis, plants and bacteria, octanoyl-ACP => dihydrolipoyl-E2/H (M00881)
Pyrimidine deoxyribonucleotide biosynthesis, UDP => dTTP (M00938)
Betaine degradation, bacteria, betaine => pyruvate (M00975)
Proline degradation, proline => glutamate (M00970)
UDP-GlcNAc biosynthesis, prokaryotes, Fru-6P => UDP-GlcNAc (M00909)
Ectoine degradation, ectoine => aspartate (M00919)
UDP-MurNAc biosynthesis, Fru-6P => UDP-MurNAc (M00995)
PreQ1 biosynthesis, GTP => 7-Aminomethyl-7-deazaguanine (M00988)
Dimethylsulfoniopropionate (DMSP) degradation, cleavage pathway, DMSP => acetyl-CoA (M00991)
UDP-QuiNAc biosynthesis, UDP-GlcNAc => UDP-QuiNAc (M01009)
CMP-8eLeg5Ac7Ac biosynthesis, UDP-GlcNAc => CMP-8eLeg5Ac7Ac (M01008)
Methylcitrate cycle (M00982)
GDP-Man biosynthesis, Fru-6P => GDP-Man (M01000)
